GCF_964063445.1_Pediococcus_parvulus_IOEB-8801_protein_gapfilled_noO2_appliedMedium (Shinzen31/content): Reactions with no subsystem (part 1 of 2)
Organism: an organism or community that the file does not name
211 reactions and 162 genes.

1. Isomaltose 6-alpha-D-glucanohydrolase, EC 3.2.1.10
   H2O + Brachiose => 2 D-Glucose  (cytosol)
   Genes: WP_367371363.1 or WP_367365625.1

2. degradation of starch300 by phosphorylase, amylase, dextrinase, maltase, 1:5 glc:g1p (dark-dep rxn)
   starch n=300 repeat units (80 repeat units amylose, 220 repeat units amylopectin, corresponds to maize starch) + 48 H2O + 250 Phosphate <=> 50 D-Glucose + 250 Glucose-1-phosphate  (cytosol)

3. Maltodextrin glucosidase (maltohexaose)
   Maltohexaose + H2O <=> Maltopentaose + D-Glucose  (cytosol)
   Genes: WP_367365544.1

4. Maltodextrin glucosidase (maltoheptaose)
   Maltoheptaose + H2O <=> D-Glucose + Maltohexaose  (cytosol)
   Genes: WP_367371363.1 or WP_367365625.1

5. Maltodextrin glucosidase (maltotetraose)
   Maltotetraose + H2O <=> Amylotriose + D-Glucose  (cytosol)
   Genes: WP_367371363.1 or WP_367365625.1

6. Maltodextrin glucosidase (maltopentaose)
   H2O + Maltopentaose <=> D-Glucose + Maltotetraose  (cytosol)
   Genes: WP_367365544.1

7. degradation of starch300 by phosphorylase, amylase, dextrinase, maltase, 1:3 glc:g1p (light-dep rxn)
   73 H2O + 225 Phosphate + starch n=300 repeat units (80 repeat units amylose, 220 repeat units amylopectin, corresponds to maize starch) <=> 75 D-Glucose + 225 Glucose-1-phosphate  (cytosol)

8. ADP Glucose Pyrophosphorylase, EC 2.7.7.27
   50 ATP + 50 Glucose-1-phosphate <=> 50 ADP + 50 PPi + Starch  (cytosol)

9. enterobactin Fe(III) binding (spontaneous)
   Enterobactin + fe3 => Fe-enterochlin  (extracellular space)

10. aminopeptidase, EC 3.4.13.18
   gly-asp-L + H2O <=> Glycine + L-Aspartate  (cytosol)
   Genes: WP_367371345.1 or WP_057783197.1

11. Gly-Leu aminopeptidase, EC 3.4.11.2
   Gly-Leu + H2O <=> L-Leucine + Glycine  (cytosol)
   Genes: WP_367371345.1 or WP_057783197.1

12. aminopeptidase, EC 3.4.13.18
   Gly-Met + H2O <=> Glycine + L-Methionine  (cytosol)
   Genes: WP_367371345.1 or WP_057783197.1

13. rxn40634_c0, EC 6.2.1.ad
   ATP + Glycine + ACP <=> PPi + AMP  (cytosol)

14. aminopeptidase, EC 3.4.13.18
   Gly-Gln + H2O <=> Glycine + L-Glutamine  (cytosol)
   Genes: WP_367371345.1 or WP_057783197.1

15. Gly-Phe aminopeptidase, EC 3.4.11.2
   Gly-Phe + H2O <=> L-Phenylalanine + Glycine  (cytosol)
   Genes: WP_367371345.1 or WP_057783197.1

16. glycine/sarcosine/dimethylglycine N-methyltransferase, EC 2.1.1.162
   3 S-Adenosyl-L-methionine + Glycine <=> 3 S-Adenosyl-homocysteine + 3 H+ + BET  (cytosol)
   Rhea 32476, 32478; MetaNetX MNXR113445

17. S-adenosyl-L-methione:demethylmenaquinone methyltransferase, EC 2.1.1.163
   S-Adenosyl-L-methionine + 2dmmq7 + H+ <=> S-Adenosyl-homocysteine + Menaquinone 8  (cytosol)

18. rxn44141_c0
   S-Adenosyl-homocysteine + H+ => GSH + S-Adenosyl-L-methionine  (cytosol)

19. bio1
   0.00719123 Mg + 0.00719123 Heme + 0.00719123 BIOT + 0.0250821 phosphatidylethanolamine dioctadecanoyl + 0.00309376 glycerol teichoic acid (n=45), linked, unsubstituted + 0.00309376 Peptidoglycan polymer (n subunits) + 0.026 DNA + 0.5284 Protein + 0.0655 mRNA + 0.00719123 CoA + 0.00719123 ACP + 0.00719123 NAD + 0.00719123 NADP + 0.00719123 K+ + 0.00719123 fe3 + 0.00719123 Ca2+ + 0.00719123 Cl- + 0.00719123 Co2+ + 0.00719123 Cu2+ + 0.00719123 FAD + 0.00719123 Fe2+ + 0.00719123 Mn2+ + 0.00719123 Sulfate + 0.00719123 Zn2+ + 0.00719123 Pyridoxal phosphate + 0.00719123 Riboflavin + 0.00719123 S-Adenosyl-L-methionine + 0.00719123 10-Formyltetrahydrofolate + 0.00719123 Tetrahydrofolate + 0.00719123 5-Methyltetrahydrofolate + 0.00719123 GSH + 0.00719123 Siroheme + 0.00719123 Spermidine + 0.00719123 Putrescine + 0.00719123 TPP + 0.00719123 Ubiquinone-8 + 0.00719123 2-Demethylmenaquinone 8 + 0.00719123 Menaquinone 8 + 0.00719123 Calomide + 0.00719123 UDP-N-acetylglucosamine + 0.00719123 FMN + 0.0250821 Stearoylcardiolipin (B. subtilis) + 0.0250821 Phosphatidylglycerol dioctadecanoyl + 0.00309376 Stearoyllipoteichoic acid (n=24), linked, unsubstituted + 0.00309376 Stearoyllipoteichoic acid (n=24), linked, glucose substituted + 0.00309376 Stearoyllipoteichoic acid (n=24), linked, N-acetyl-D-glucosamine + 0.00309376 Stearoyllipoteichoic acid (n=24), linked, D-alanine substituted + 0.00309376 glycerol teichoic acid (n=45), linked, D-ala substituted + 0.00309376 glycerol teichoic acid (n=45), linked, glucose substituted + 0.00309376 tcam + 0.00309376 Bactoprenyl diphosphate + 41.257 ATP + 41.257 H+ => 0.00719123 Dimethylbenzimidazole + 0.00719123 apo-ACP + 41.2498 Phosphate + 0.00719123 Cobinamide + 0.012375 Peptidoglycan polymer (n-1 subunits) + 41.257 H2O + 41.257 ADP + Biomass  (cytosol)

20. Nicotinate-nucleotide:dimethylbenzimidazole
   Dimethylbenzimidazole => Riboflavin  (cytosol)
   MetaNetX MNXR139063

21. Teichoic acid (glucose substituted) export, EC 3.6.3.40
   Peptidoglycan polymer (n-1 subunits) + Prenol-45n teichoic acid-glucose substituted <=> glycerol teichoic acid (n=45), linked, glucose substituted + H+ + Undecaprenylphosphate  (cytosol)
   Genes: WP_367371335.1 and WP_068805637.1

22. Teichoic acid (D-alanine substituted) export, EC 3.6.3.40
   Prenol-45n teichoic acid-alanine substituted + Peptidoglycan polymer (n-1 subunits) <=> glycerol teichoic acid (n=45), linked, D-ala substituted + H+ + Undecaprenylphosphate  (cytosol)
   Genes: WP_367371335.1 and WP_068805637.1

23. Teichoic acid (unsubstituted) export, EC 3.6.3.40
   Prenol-45n teichoic acid + Peptidoglycan polymer (n-1 subunits) <=> H+ + Undecaprenylphosphate + glycerol teichoic acid (n=45), linked, unsubstituted  (cytosol)
   Genes: WP_367371335.1 and WP_068805637.1

24. Peptidoglycan subunit synthesis
   Undecaprenyl-diphospho-N-acetylmuramoyl--N-acetylglucosamine-L-ala-D-glu-meso-2-6-diaminopimeloyl-D-ala-D-ala + Peptidoglycan polymer (n-1 subunits) <=> Bactoprenyl diphosphate + Peptidoglycan polymer (n subunits)  (cytosol)
   Genes: WP_068805203.1 or WP_068807271.1

25. L-Lactate dehydrogenase (menaquinone), EC 1.1.2.3
   L-Lactate + Menaquinone 8 => Pyruvate + Menaquinol 8  (cytosol)
   Genes: WP_057783563.1 or WP_057783846.1

26. UTP:pyruvate 2-O-phosphotransferase, EC 2.7.1.40
   Pyruvate + UTP => UDP + Phosphoenolpyruvate + H+  (cytosol)
   Genes: WP_367370978.1

27. CTP:pyruvate 2-O-phosphotransferase, EC 2.7.1.40
   Pyruvate + CTP => Phosphoenolpyruvate + H+ + CDP  (cytosol)
   Genes: WP_367370978.1

28. Gly-Try aminopeptidase, EC 3.4.11.2
   Gly-Tyr + H2O <=> Glycine + L-Tyrosine  (cytosol)
   Genes: WP_367371345.1 or WP_057783197.1

29. aminopeptidase, EC 3.4.13.18
   L-alanylglycine + H2O <=> Glycine + L-Alanine  (cytosol)
   Genes: WP_367371345.1 or WP_057783197.1

30. methionyl aminopeptidase
   gly-glu-L + H2O <=> L-Glutamate + Glycine  (cytosol)
   Genes: WP_367371345.1 or WP_057783197.1

31. L glutamate ferredoxin oxidoreductase transaminating
   10 2-Oxoglutarate + 10 L-Glutamine + 20 H+ + 7 Reducedferredoxin <=> 20 L-Glutamate + 7 Oxidizedferredoxin  (cytosol)

32. 10-Formyltetrahydrofolate:L-glutamate ligase (ADP-forming), EC 6.3.2.12, 6.3.2.17
   ATP + L-Glutamate + 10-Formyltetrahydrofolate => 10-Formyl-THF-L-glutamate + ADP + Phosphate + H+  (cytosol)
   Genes: (WP_367371154.1 or WP_367370905.1) and (WP_367371154.1 or WP_367370905.1)

33. L Glutamate tRNA Glu ligase AMP forming
   12 tRNA-Glu + 33 ATP + 26 L-Glutamate <=> 22 PPi + 43 AMP + 39 H+ + 6 L-Glutamyl-tRNA-Glu  (cytosol)

34. rxn05787
   Protein <=> L-Glutamyl-tRNA-Glu  (cytosol)
   MetaNetX MNXR106420

35. methionyl aminopeptidase
   ala-L-glu-L + H2O <=> L-Glutamate + L-Alanine  (cytosol)
   Genes: WP_367371345.1 or WP_057783197.1

36. Protein synthesis (B. subtilis)
   0.102988 L-Tryptophan + 0.581533 L-Valine + 0.511068 L-Isoleucine + 0.493258 L-Glutamate + 0.773571 Glycine + 0.505647 L-Alanine + 0.611733 L-Lysine + 0.280313 L-Aspartate + 0.365491 L-Arginine + 0.493258 L-Glutamine + 0.409629 L-Serine + 0.214494 L-Methionine + 0.332968 L-Phenylalanine + 0.209848 L-Tyrosine + 0.107634 L-Cysteine + 0.656645 L-Leucine + 0.154869 L-Histidine + 0.304318 L-Proline + 0.280313 L-Asparagine + 0.353101 L-Threonine <=> Protein + 7.74268 H2O  (cytosol)
   Genes: WP_367365639.1 or (WP_057782714.1 and WP_057783541.1 and WP_367371185.1 and WP_367370974.1 and WP_057784110.1 and WP_260274835.1 and WP_068806198.1 and WP_068806022.1 and WP_057772564.1 and WP_057751191.1 and WP_084254266.1 and WP_068807513.1 and WP_068804896.1 and (WP_057785022.1 or WP_074693903.1) and WP_057783106.1 and WP_367371012.1 and WP_068806004.1 and WP_367371037.1 and WP_068804916.1 and WP_057782475.1 and WP_367365833.1 and WP_057783104.1 and WP_057782469.1 and WP_046871293.1 and WP_367365916.1 and WP_068805991.1 and WP_068806025.1 and WP_068808070.1 and WP_367371193.1 and WP_057783051.1 and WP_057782481.1 and WP_084254234.1 and WP_057784101.1 and WP_057784554.1 and WP_057782465.1 and WP_057782535.1 and WP_068806014.1 and WP_260267414.1 and WP_057782494.1 and WP_068807305.1 and WP_367371041.1 and WP_367371021.1 and (WP_074693824.1 or WP_084254274.1) and WP_057783711.1 and WP_367371040.1 and WP_367370997.1 and WP_057784501.1 and WP_057782479.1 and WP_046870580.1 and WP_068806201.1 and WP_057782489.1 and WP_367370973.1 and WP_057782381.1 and WP_367371039.1 and WP_068805307.1 and WP_011668476.1 and WP_057782453.1 and WP_367371009.1 and WP_057784500.1 and WP_367371038.1 and WP_068806001.1 and WP_057784710.1 and WP_367370850.1 and WP_057783593.1 and WP_068807338.1 and WP_068805400.1 and WP_057783143.1 and WP_057782502.1 and WP_057782471.1 and WP_068805384.1 and WP_057782477.1 and WP_367371003.1 and WP_068806017.1) or WP_367370851.1 or WP_057784519.1

37. Nitrogenous compound synthesis c
   0.061 Nucleic_acids + 6.799 Protein + 0.781 Amino acid <=> Nitrogenous compounds  (cytosol)

38. Nitrogenous compounds,NADH:oxygen oxidoreductase (3-hydroxylating,, EC 1.14.13.35
   Nitrogenous compounds + NADH + O2 <=> NAD + NH3 + Carboxylic acid  (cytosol)
   MetaNetX MNXR134201

39. triacylglycerol acylhydrolase, EC 3.1.1.3, 3.1.1.34, 3.1.1.79
   H2O + Triglyceride <=> Carboxylic acid + H+ + 1,2-Diacyl-sn-glycerol  (cytosol)
   Rhea 12047, 33274; MetaNetX MNXR106954

40. Aldehyde:NAD+ oxidoreductase, EC 1.2.1.3
   H2O + NAD + RCHO <=> NADH + 2 ADP + Carboxylic acid  (cytosol)

41. UGT2_BS
   0.01 1,2-Diacyl-sn-glycerol + 3 UDP-glucose <=> 0.01 t12dg_BS + 3 UDP + 3 H+  (cytosol)
   MetaNetX MNXR134847

42. UDP-glucosyltransferase (triglucosyl)
   UDP-glucose + d12dg_BS <=> UDP + H+ + t12dg_BS  (cytosol)
   MetaNetX MNXR137152

43. rxn06999, EC 2.7.-.-
   Phosphatidylethanolamine <=> 1,2-Diacyl-sn-glycerol  (cytosol)
   MetaNetX MNXR135446

44. UDP-glucosyltransferase (monoglucosyl)
   UDP-glucose + 1,2-Diacyl-sn-glycerol <=> UDP + H+ + m12dg_BS  (cytosol)
   MetaNetX MNXR137150

45. UDP-glucosyltransferase (diglucosyl)
   m12dg_BS + UDP-glucose <=> d12dg_BS + UDP + H+  (cytosol)
   MetaNetX MNXR137151

46. aminopeptidase, EC 3.4.13.18
   ala-L-asp-L + H2O <=> L-Alanine + L-Aspartate  (cytosol)
   Genes: WP_367371345.1 or WP_057783197.1

47. methionyl aminopeptidase
   ala-L-Thr-L + H2O <=> L-Threonine + L-Alanine  (cytosol)
   Genes: WP_367371345.1 or WP_057783197.1

48. aminopeptidase, EC 3.4.13.18
   Ala-His + H2O <=> L-Histidine + L-Alanine  (cytosol)
   Genes: WP_367371345.1 or WP_057783197.1

49. methionyl aminopeptidase
   met-L-ala-L + H2O + H+ <=> L-Alanine + L-Methionine  (cytosol)
   Genes: WP_367371345.1 or WP_057783197.1

50. aminopeptidase, EC 3.4.13.18
   Ala-Gln + H2O <=> L-Alanine + L-Glutamine  (cytosol)
   Genes: WP_367371345.1 or WP_057783197.1

51. L-methionine:thioredoxin-disulfide S-oxidoreductase [L-methionine (R)-S-oxide-forming], EC 1.8.4.14
   L-Methionine + H2O + trdox <=> L-Methionine (R)-S-oxide + trdrd  (cytosol)
   Genes: WP_068808079.1

52. peptide-methionine:thioredoxin-disulfide S-oxidoreductase, EC 1.8.4.12
   trdox + Peptide-L-methionine + H2O <=> trdrd + Peptide-L-methionine (R)-S-oxide  (cytosol)
   Genes: WP_057782342.1

53. Ferredoxin NADP oxidoreductase
   3 Reducedferredoxin + 5 NADP + 5 H+ <=> 3 Oxidizedferredoxin + 5 NADPH  (cytosol)

54. acyl-[acyl-carrier-protein] delta9-desaturase ((9Z)-n-C16:1)
   4 NADPH + O2 + Oxidizedferredoxin + Palmitoyl-ACP <=> 2 H2O + 4 NADP + 2 H+ + Reducedferredoxin + Hexadecenoyl-ACP  (cytosol)

55. Reduced ferredoxin:dinitrogen oxidoreductase (ATP-hydrolysing), EC 1.18.6.1
   16 H2O + 16 ATP + 8 Reducedferredoxin <=> 16 ADP + 16 Phosphate + 16 H+ + 8 Oxidizedferredoxin + 8 e-  (cytosol)
   MetaNetX MNXR106334

56. Reduced ferredoxin:dinitrogen oxidoreductase (ATP-hydrolysing), EC 1.18.6.1
   H2 + 16 ADP + 16 Phosphate + 2 NH3 + 6 H+ <=> N2 + 8 e- + 16 H2O + 16 ATP  (cytosol)
   MetaNetX MNXR135123

57. rxn41598_c0, EC 1.18.6.2
   40 H2O + 40 ATP + N2 + 12 Reduced-ferredoxins <=> 40 ADP + 40 Phosphate + 2 NH3 + 26 H+ + 3 H2 + 12 Oxidized-ferredoxins  (cytosol)
   Rhea 55541

58. SOXA-FDENIT-RXN
   2 Sulfate + 11 H+ + 8 e- <=> 5 H2O + H2S2O3  (cytosol)
   MetaNetX MNXR123884

59. Phosphatidic acid synthase (Ecoli)
   0.04 Myristoyl-ACP + Octadecenoyl-ACP + 0.14 Hexadecenoyl-ACP + 0.1 Tetradecenoyl-ACP + Glycerol-3-phosphate + 0.72 Palmitoyl-ACP <=> 1,2-diacyl-sn-glycerol 3-phosphate + 2 ACP  (cytosol)
   MetaNetX MNXR136188

60. glycoprotein-phosphatidylinositol phosphatidohydrolase, EC 3.1.4.50
   H2O <=> 1,2-diacyl-sn-glycerol 3-phosphate  (cytosol)
   MetaNetX MNXR135503

61. rxn45209_c0
   ocdca + ATP + ACP <=> PPi + AMP  (cytosol)

62. stearyl-ACP:[acyl-carrier-protein] transferase, EC 2.3.1.3
   Octodecanoyl-ACP + CoA + H+ <=> strcoa + ACP  (cytosol)
   Genes: WP_367370855.1

63. rxn11303
   Acyl-[acyl-carrier protein] + 12 NADPH + 12 H+ + 6 Malonyl-acyl-carrierprotein- <=> 6 H2O + 12 NADP + 6 CO2 + Myristoyl-ACP + 6 ACP  (cytosol)
   MetaNetX MNXR136600

64. Fatty acid biosynthesis (n-C14:1)
   11 NADPH + 10 H+ + Acetoacetyl-ACP + 5 Malonyl-acyl-carrierprotein- <=> 6 H2O + 11 NADP + 5 CO2 + 5 ACP + Tetradecenoyl-ACP  (cytosol)
   MetaNetX MNXR136184

65. laurate-[acyl-carrier-protein] ligase, EC 6.2.1.20
   ddca + ATP + ACP => Dodecanoyl-ACP + PPi + AMP + H+  (cytosol)
   Genes: WP_057783534.1

66. glycerol-3-phosphate acyltransferase (C12:0), EC 2.3.1.15
   Glycerol-3-phosphate + Dodecanoyl-ACP => 1-dodecanoyl-sn-glycerol 3-phosphate + ACP  (cytosol)
   Genes: WP_057783534.1

67. holo-[acyl-carrier protein] synthase
   CoA <=> Adenosine 3-5-bisphosphate + ACP  (cytosol)
   MetaNetX MNXR136551

68. acyl-[acyl-carrier-protein] synthetase  (n-C14:1), EC 6.2.1.20
   tetradecenoate + ATP + ACP => PPi + AMP + 2 H+ + Tetradecenoyl-ACP  (cytosol)
   Genes: WP_057783534.1

69. glycerol-3-phosphate acyltransferase (C14:1), EC 2.3.1.15
   2 H+ + Glycerol-3-phosphate + Tetradecenoyl-ACP => 1-tetradec-7-enoyl-sn-glycerol 3-phosphate + ACP  (cytosol)
   Genes: WP_057783534.1

70. acyl-[acyl-carrier-protein] synthetase  (n-C16:1), EC 6.2.1.20
   hexadecenoate + ATP + ACP => PPi + AMP + 2 H+ + Hexadecenoyl-ACP  (cytosol)
   Genes: WP_057783534.1

71. rxn41040_c0, EC 2.3.1.179, 2.3.1.41
   H+ + Malonyl-acyl-carrierprotein- + Acyl-[acyl-carrier protein] <=> CO2 + ACP  (cytosol)
   Rhea 22836

72. fatty-acyl-ACP synthase (n-C18:0ACP), mitochondrial
   2 NADPH + 2 H+ + Malonyl-acyl-carrierprotein- + Palmitoyl-ACP <=> Octadecanoyl-ACP + H2O + 2 NADP + CO2 + ACP  (cytosol)
   MetaNetX MNXR136019

73. 1-octadecanoyl-sn-glycerol 3-phosphate O-acyltransferase (n-C18:0), EC 2.3.1.51
   2 H+ + Octadecanoyl-ACP + 1-octadecanoyl-sn-glycerol 3-phosphate <=> ACP + 1,2-dioctadecanoyl-sn-glycerol 3-phosphate  (cytosol)
   MetaNetX MNXR135728

74. rxn11310
   15 NADPH + 15 H+ + 8 Malonyl-acyl-carrierprotein- + Acyl-[acyl-carrier protein] <=> 8 H2O + 15 NADP + 8 CO2 + 8 ACP + Octadecenoyl-ACP  (cytosol)
   MetaNetX MNXR136607

75. Phospholipase A2 (phosphatidate, n-C18:0) (periplasm), EC 3.1.1.4
   1,2-dioctadecanoyl-sn-glycerol 3-phosphate + H2O <=> 2 H+ + ocdca + 1-octadecanoyl-sn-glycerol 3-phosphate  (cytosol)
   MetaNetX MNXR102994

76. Lysophospholipase L1 (2-acylglycerophosphotidate, n-C18:0) (periplasm), EC 3.1.1.5
   1-octadecanoyl-sn-glycerol 3-phosphate + H2O <=> H+ + Glycerol-3-phosphate + ocdca  (cytosol)
   MetaNetX MNXR101146

77. glycerol-3-phosphate acyltransferase (C16:0), EC 2.3.1.15
   Glycerol-3-phosphate + Palmitoyl-ACP + 2 H+ => ACP + 1-hexadecanoyl-sn-glycerol 3-phosphate  (cytosol)
   Genes: WP_057783534.1

78. anteisoheptadecanoyl-CDPdiacylglycerol:sn-glycerol-3-phosphate 3-phosphatidyltransferase, EC 2.7.8.5
   CDP-1,2-dianteisoheptadecanoylglycerol + Glycerol-3-phosphate <=> CMP + Dianteisoheptadecanoylphosphatidylglycerophosphate  (cytosol)
   Genes: WP_057783738.1

79. isoheptadecanoyl-CDPdiacylglycerol:sn-glycerol-3-phosphate 3-phosphatidyltransferase, EC 2.7.8.5
   CDP-1,2-diisoheptadecanoylglycerol + Glycerol-3-phosphate <=> Diisoheptadecanoylphosphatidylglycerophosphate + CMP  (cytosol)
   Genes: WP_057783738.1

80. Phosphatidylglycerol synthase (n-C14:1), EC 2.7.8.5
   CDP-1,2-ditetradec-7-enoylglycerol + Glycerol-3-phosphate <=> Phosphatidylglycerophosphate ditetradec-7-enoyl + CMP  (cytosol)
   Genes: WP_057783738.1

81. Phosphatidylglycerol synthase (n-C16:0), EC 2.7.8.5
   CDP-1,2-dihexadecanoylglycerol + Glycerol-3-phosphate <=> Phosphatidylglycerophosphate dihexadecanoyl + CMP  (cytosol)
   Genes: WP_057783738.1

82. Glycerophosphodiester phosphodiesterase (Glycerophosphoserine), EC 3.1.4.46
   Glycerophosphoserine + H2O <=> L-Serine + H+ + Glycerol-3-phosphate  (cytosol)
   Genes: WP_068808085.1 or WP_068807400.1

83. Average PG Lipid, EC 2.3.1.15, 2.3.1.51, 2.7.7.41
   2 H2O + CTP + 2 Glycerol-3-phosphate + 2 d <=> Phosphatidylglycerol + 2 Phosphate + 2 CoA + CMP  (cytosol)

84. Phosphatidylglycerol synthase (n-C16:1), EC 2.7.8.5
   CDP-1,2-dihexadec-9-enoylglycerol + Glycerol-3-phosphate <=> Phosphatidylglycerophosphate dihexadec-9-enoyl + CMP  (cytosol)
   Genes: WP_057783738.1

85. Phosphatidylglycerol synthase (n-C18:0), EC 2.7.8.5
   CDP-1,2-dioctadecanoylglycerol + Glycerol-3-phosphate <=> Phosphatidylglycerophosphate dioctadecanoyl + CMP  (cytosol)
   Genes: WP_057783738.1

86. phosphatidylglycerol phosphate phosphatase (n-C18:0), EC 3.1.3.27
   H2O + Phosphatidylglycerophosphate dioctadecanoyl <=> Phosphatidylglycerol dioctadecanoyl + Phosphate + H+  (cytosol)
   MetaNetX MNXR102566

87. stearoyl-cardiolipin synthase
   2 Phosphatidylglycerol dioctadecanoyl <=> Stearoylcardiolipin (B. subtilis) + Glycerol  (cytosol)
   MetaNetX MNXR136332

88. Glycerol acylhydrolase
   16 Glycerol + 33 Fatty acid <=> 19 Triglyceride + 33 H+  (cytosol)

89. anteisopentadecanoyl-CDPdiacylglycerol:sn-glycerol-3-phosphate 3-phosphatidyltransferase, EC 2.7.8.5
   Glycerol-3-phosphate + CDP-1,2-dianteisopentadecanoylglycerol <=> Dianteisopentadecanoylphosphatidylglycerophosphate + CMP  (cytosol)
   Genes: WP_057783738.1

90. Phosphatidylglycerol synthase (n-C12:0), EC 2.7.8.5
   Glycerol-3-phosphate + CDP-1,2-didodecanoylglycerol <=> Phosphatidylglycerophosphate didodecanoyl + CMP  (cytosol)
   Genes: WP_057783738.1

91. isotetradecanoyl-CDPdiacylglycerol:sn-glycerol-3-phosphate 3-phosphatidyltransferase, EC 2.7.8.5
   Glycerol-3-phosphate + CDP-1,2-diisotetradecanoylglycerol <=> Diisotetradecanoylphosphatidylglycerophosphate + CMP  (cytosol)
   Genes: WP_057783738.1

92. isohexadecanoyl-CDPdiacylglycerol:sn-glycerol-3-phosphate 3-phosphatidyltransferase, EC 2.7.8.5
   Glycerol-3-phosphate + CDP-1,2-diisohexadecanoylglycerol <=> Diisohexadecanoylphosphatidylglycerophosphate + CMP  (cytosol)
   Genes: WP_057783738.1

93. Phosphatidylglycerol synthase (n-C18:1), EC 2.7.8.5
   Glycerol-3-phosphate + CDP-1,2-dioctadec-11-enoylglycerol <=> Phosphatidylglycerophosphate dioctadec-11-enoyl + CMP  (cytosol)
   Genes: WP_057783738.1

94. Phosphatidylglycerol synthase (n-C14:0), EC 2.7.8.5
   Glycerol-3-phosphate + CDP-1,2-ditetradecanoylglycerol <=> Phosphatidylglycerophosphate ditetradecanoyl + CMP  (cytosol)
   Genes: WP_057783738.1

95. isopentadecanoyl-CDPdiacylglycerol:sn-glycerol-3-phosphate 3-phosphatidyltransferase, EC 2.7.8.5
   CDP-1,2-diisopentadecanoylglycerol + Glycerol-3-phosphate <=> Diisopentadecanoylphosphatidylglycerophosphate + CMP  (cytosol)
   Genes: WP_057783738.1

96. Fatty acid oxidation (octadecanoate:ubiquinone)
   8 H2O + ATP + 8 NAD + 9 CoA + ocdca + 8 Ubiquinone-8 <=> 8 NADH + PPi + AMP + 9 Acetyl-CoA + 9 H+ + 8 Ubiquinol-8  (cytosol)
   MetaNetX MNXR137653

97. Lumped Palmitate (16:0) Synthesis
   14 NADPH + 7 ATP + 8 Acetyl-CoA + 14 H+ <=> 14 NADP + d + 6 H2O + 7 ADP + 7 Phosphate + 8 CoA  (cytosol)

98. Acetyl-CoA:carbon-dioxide ligase (ADP-forming), EC 6.4.1.2
   Carboxybiotin-carboxyl-carrier protein + Acetyl-CoA => Holo-[carboxylase] + Malonyl-CoA  (cytosol)
   Genes: WP_068806221.1 and WP_057784537.1

99. biotin-carboxyl-carrier-protein:carbon-dioxide ligase (ADP-forming), EC 6.3.4.14
   ATP + H2CO3 + Holo-[carboxylase] => ADP + Phosphate + H+ + Carboxybiotin-carboxyl-carrier protein  (cytosol)
   Genes: WP_057784539.1 and WP_367370845.1

100. Fatty acid oxidation (octadecanoate)
   8 FADH2 + 8 NADH + PPi + AMP + 9 Acetyl-CoA + 9 H+ => 8 H2O + ATP + 8 NAD + 9 CoA + 8 FAD + ocdca  (cytosol)
   MetaNetX MNXR99259

101. Phospholipase A2 (phosphatidylethanolamine, n-C18:0) (periplasm), EC 3.1.1.4
   H2O + phosphatidylethanolamine dioctadecanoyl <=> 3 H+ + ocdca + L-2-Lysophosphatidylethanolamine  (cytosol)
   MetaNetX MNXR135970

102. Acetyl-CoA:maltose O-acetyltransferase, EC 2.3.1.79
   Acetyl-CoA + Maltose => Acetyl-maltose + CoA  (cytosol)
   Genes: WP_367371331.1 or WP_068805598.1

103. CDP-diacylglycerol synthetase (n-C18:0), EC 2.7.7.41
   CTP + 1,2-dioctadecanoyl-sn-glycerol 3-phosphate => PPi + H+ + CDP-1,2-dioctadecanoylglycerol  (cytosol)
   Genes: WP_057782665.1

104. diacylglycerol kinase (n-C18:0), EC 2.7.1.107
   ATP + 1,2-Diacyl-sn-glycerol dioctadecanoyl <=> ADP + 1,2-dioctadecanoyl-sn-glycerol 3-phosphate  (cytosol)
   MetaNetX MNXR135770

105. Gly-Cys aminopeptidase, EC 3.4.11.2
   H2O + Gly-Cys <=> Glycine + L-Cysteine  (cytosol)
   Genes: WP_367371345.1 or WP_057783197.1

106. methionyl aminopeptidase
   gly-asn-L + H2O <=> Glycine + L-Asparagine  (cytosol)
   Genes: WP_367371345.1 or WP_057783197.1

107. L-Asparagine:2-oxo-acid aminotransferase, EC 2.6.1.14
   L-Asparagine + 2-Oxo acid <=> 2-Oxosuccinamate + Amino acid  (cytosol)
   MetaNetX MNXR135100

108. amino-acid,NADPH:oxygen oxidoreductase (N-hydroxylating,decarboxylating), EC 1.14.13.-
   Amino acid + 2 NADPH + 2 O2 + 2 H+ <=> Aldoxime + 3 H2O + 2 NADP + CO2  (cytosol)
   MetaNetX MNXR112200

109. Acetaldehyde oxime hydro-lyase, EC 4.99.1.5
   Aldoxime <=> R-CN + H2O  (cytosol)
   Rhea 11319; MetaNetX MNXR107756

110. O-Succinyl-L-homoserine succinate-lyase (adding cysteine), EC 2.5.1.48
   Cystathionine + Succinate + H+ <=> L-Cysteine + O-Succinyl-L-homoserine  (cytosol)
   Genes: WP_057784784.1